FNEB7-bin-2 (celawson87/reverseEcology): beta-Alanine metabolism
Organism: an organism or community that the file does not name
5 reactions and 6 genes.
The model file names no subsystems; reactions are grouped by the subsystem or pathway that their identifiers have in BiGG, VMH, KEGG or MetaCyc, so a group may be only a fragment of its pathway.

reaction | equation | compartment | EC | gene rule | PMID
3 Oxopropanoate NAD oxidoreductase decarboxylating CoA acetylating | NAD + CoA + 3-Oxopropanoate <=> NADH + CO2 + Acetyl-CoA | cytosol | 1.2.1.18, 1.2.1.27 | FNEB7-bin-2_CDS_1692 | -
N-Acetyl-beta-alanine amidohydrolase | H2O + N-Acetyl-beta-alanine <=> Acetate + beta-Alanine | cytosol | 3.5.1.21 | FNEB7-bin-2_CDS_1298 | -
3 aminopropanal NAD oxidoreductase | NADH + 2 H+ + beta-Alanine <=> H2O + NAD + 3-Aminopropanal | cytosol | 1.2.1.-, 1.2.1.19, 1.2.1.3 | FNEB7-bin-2_CDS_2465 or FNEB7-bin-2_CDS_2005 | -
Pantoate beta alanine ligase AMP forming | ATP + beta-Alanine + Pantoate => PPi + AMP + 2 H+ + PAN | cytosol | 6.3.2.1 | FNEB7-bin-2_CDS_2402 | -
beta alanyl CoA ammonia lyase acryloyl CoA forming | beta-Alanyl-CoA <=> NH3 + Acrylyl-CoA | cytosol | 4.3.1.6 | FNEB7-bin-2_CDS_2022 | -

Genes: FNEB7-bin-2_CDS_1692, FNEB7-bin-2_CDS_1298, FNEB7-bin-2_CDS_2022, FNEB7-bin-2_CDS_2465, FNEB7-bin-2_CDS_2005, FNEB7-bin-2_CDS_2402